Inositol phosphate metabolism - Rhodococcus sp. DK17
KEGG pathway rhdk00562
Organism: Rhodococcus sp. DK17 (Prokaryotes > Bacteria > Actinomycetota > Rhodococcus)
Genes are placed on KEGG's reference pathway by orthology. The organism may not use every step.
Only part of this genome's gene assignments is listed here.
Class: Metabolism > Carbohydrate metabolism

Reactions:
myo-Inositol <=> 2,4,6/3,5-Pentahydroxycyclohexanone. myo-Inositol + NAD+ <=> 2,4,6/3,5-Pentahydroxycyclohexanone + NADH + H+ (R01183, EC 1.1.1.18). Catalysed by myo-inositol 2-dehydrogenase / D-chiro-inositol 1-dehydrogenase: PST05_06950, PST05_26845.
2-Deoxy-5-keto-D-gluconic acid => 2-Deoxy-5-keto-D-gluconic acid 6-phosphate. 2-Deoxy-5-keto-D-gluconic acid + ATP <=> 2-Deoxy-5-keto-D-gluconic acid 6-phosphate + ADP (R05661, EC 2.7.1.92). Catalysed by 5-dehydro-2-deoxygluconokinase: iolC (PST05_06925).
3-Oxopropanoate => Acetyl-CoA. 3-Oxopropanoate + CoA + NAD+ <=> Acetyl-CoA + CO2 + NADH + H+ (R00705, EC 1.2.1.18, 1.2.1.27). Catalysed by malonate-semialdehyde dehydrogenase (acetylating) / methylmalonate-semialdehyde dehydrogenase: PST05_23240.
3-Oxopropanoate => Acetyl-CoA. 3-Oxopropanoate + CoA + NADP+ <=> Acetyl-CoA + CO2 + NADPH + H+ (R00706, EC 1.2.1.18). Catalysed by malonate-semialdehyde dehydrogenase (acetylating) / methylmalonate-semialdehyde dehydrogenase: PST05_23240.
Glycerone phosphate => D-Glyceraldehyde 3-phosphate. D-Glyceraldehyde 3-phosphate <=> Glycerone phosphate (R01015, EC 5.3.1.1). Catalysed by triosephosphate isomerase (TIM): tpiA (PST05_36345).
1D-myo-Inositol 3-phosphate => 1-Phosphatidyl-1D-myo-inositol 3-phosphate. 1D-myo-Inositol 3-phosphate + CDP-diacylglycerol <=> 1-Phosphatidyl-1D-myo-inositol 3-phosphate + CMP (R13328, EC 2.7.8.-). Catalysed by phosphatidylinositol phosphate synthase: pgsA (PST05_34990).
1D-chiro-Inositol <=> 1-Keto-D-chiro-inositol. 1D-chiro-Inositol + NAD+ <=> 1-Keto-D-chiro-inositol + NADH + H+ (R09951, EC 1.1.1.369). Catalysed by myo-inositol 2-dehydrogenase / D-chiro-inositol 1-dehydrogenase: PST05_06950, PST05_26845.
